Metabolic pathways - Paracoccus sediminicola (part 5 of 5)
KEGG pathway pdim01100
Organism: Paracoccus sediminicola (Prokaryotes > Bacteria > Alphaproteobacteria > Paracoccus)
Derived from the reference map by orthology, which does not show that the pathway is active here.
Only part of this genome's gene assignments is listed here.

## Further reactions
L-Arabinonate <=> 2-Dehydro-3-deoxy-L-arabinonate. L-Arabinonate <=> 2-Dehydro-3-deoxy-L-arabinonate + H2O (R02522, EC 4.2.1.25). Catalysed by L-arabonate dehydrase: araD (PAF18_07060).
O-Succinyl-L-homoserine <=> L-Homocysteine. O-Succinyl-L-homoserine + Hydrogen sulfide <=> L-Homocysteine + Succinate (R01288, EC 2.5.1.-). Catalysed by O-succinylhomoserine sulfhydrylase: metZ (PAF18_01020).
Indole-3-acetaldehyde <=> Indole-3-acetate. Indole-3-acetaldehyde + NAD+ + H2O <=> Indole-3-acetate + NADH + H+ (R02678, EC 1.2.1.3). Catalysed by aldehyde dehydrogenase (NAD+): PAF18_11075.
4-Hydroxybenzoyl-CoA <=> 4-Hydroxybenzoate. 4-Hydroxybenzoyl-CoA + H2O <=> 4-Hydroxybenzoate + CoA (R01301, EC 3.1.2.23). Catalysed by 4-hydroxybenzoyl-CoA thioesterase: PAF18_09145.
Phenylacetyl-CoA <=> Phenylacetic acid. Phenylacetyl-CoA + H2O <=> Phenylacetic acid + CoA (R09840, EC 3.1.2.-). Catalysed by acyl-CoA thioesterase: paaI (PAF18_04405).
L-Formylkynurenine <=> Formylanthranilate. L-Formylkynurenine + H2O <=> Formylanthranilate + L-Alanine (R03936, EC 3.7.1.3). Catalysed by kynureninase: kynU.
Anthranilate <=> L-Kynurenine. L-Kynurenine + H2O <=> Anthranilate + L-Alanine (R00987, EC 3.7.1.3). Catalysed by kynureninase: kynU.
3-Hydroxyanthranilate <=> Cinnavalininate. 2 3-Hydroxyanthranilate + 4 Oxygen <=> Cinnavalininate + 2 Superoxide + 2 Hydrogen peroxide + 2 H+ (R02670, EC 1.11.1.21, 1.11.1.6). Catalysed by catalase: PAF18_16035; catalase-peroxidase: katG.
Nicotinate D-ribonucleotide <=> Nicotinate. Nicotinate D-ribonucleotide + Diphosphate + ADP + Orthophosphate <=> Nicotinate + 5-Phospho-alpha-D-ribose 1-diphosphate + ATP + H2O + H+ (R01724, EC 6.3.4.21). Catalysed by nicotinate phosphoribosyltransferase: pncB (PAF18_14775).
Nicotinate <=> Nicotinamide. Nicotinamide + H2O <=> Nicotinate + Ammonia (R01268, EC 3.5.1.19). Catalysed by nicotinamidase/pyrazinamidase: pncA (PAF18_14770).
Nicotinate D-ribonucleotide <=> Deamino-NAD+. Deamino-NAD+ + H2O <=> AMP + Nicotinate D-ribonucleotide (R03004, EC 3.6.1.9). Catalysed by nucleoside triphosphate diphosphatase: mazG.
Nicotinate D-ribonucleotide <=> Nicotinate D-ribonucleoside. Nicotinate D-ribonucleotide + H2O <=> Nicotinate D-ribonucleoside + Orthophosphate (R03346, EC 3.1.3.5). Catalysed by 5'/3'-nucleotidase: surE.
Nicotinate D-ribonucleoside <=> Nicotinate. Nicotinate D-ribonucleoside + Orthophosphate <=> Nicotinate + alpha-D-Ribose 1-phosphate + H+ (R02295, EC 2.4.2.1). Catalysed by purine-nucleoside phosphorylase: PAF18_01930.
dGDP <=> dGTP. dGTP + Pyruvate <=> dGDP + Phosphoenolpyruvate (R01858, EC 2.7.1.40). Catalysed by pyruvate kinase: pyk.
dGDP <=> dGMP. ATP + dGMP <=> ADP + dGDP (R02090, EC 2.7.4.8). Catalysed by guanylate kinase: gmk.
L-Alanine <=> Pyruvate. L-Alanine + NAD+ + H2O <=> Pyruvate + Ammonia + NADH + H+ (R00396, EC 1.4.1.1). Catalysed by alanine dehydrogenase: ald (PAF18_10695).
L-Alanine <=> D-Alanine (R00401, EC 5.1.1.1). Catalysed by alanine racemase: alr (PAF18_05785).
Formate <=> CO2. Formate + NAD+ <=> H+ + CO2 + NADH (R00519, EC 1.17.1.9). Catalysed by formate dehydrogenase major subunit: fdnG (PAF18_05615); formate dehydrogenase iron-sulfur subunit: fdxH (PAF18_05610).
Indole <=> L-Tryptophan. L-Serine + Indole <=> L-Tryptophan + H2O (R00674, EC 4.2.1.20). Catalysed by tryptophan synthase alpha chain: trpA; tryptophan synthase beta chain: trpB.
Pyridoxal phosphate <=> Pyridoxamine phosphate. Pyridoxamine phosphate + H2O + Oxygen <=> Pyridoxal phosphate + Ammonia + Hydrogen peroxide (R00277, EC 1.4.3.5). Catalysed by pyridoxamine 5'-phosphate oxidase: pdxH.
D-Gluconic acid <=> 6-Phospho-D-gluconate. ATP + D-Gluconic acid <=> ADP + 6-Phospho-D-gluconate (R01737, EC 2.7.1.12). Catalysed by gluconokinase: PAF18_02285.
2-Dehydro-3-deoxy-D-gluconate <=> (4S)-4,6-Dihydroxy-2,5-dioxohexanoate. 2-Dehydro-3-deoxy-D-gluconate + NAD+ <=> (4S)-4,6-Dihydroxy-2,5-dioxohexanoate + NADH + H+ (R01542, EC 1.1.1.127). Catalysed by 2-dehydro-3-deoxy-D-gluconate 5-dehydrogenase: kduD (PAF18_11820).
Thymine <=> Thymidine. Thymidine + Orthophosphate <=> Thymine + 2-Deoxy-D-ribose 1-phosphate (R01570, EC 2.4.2.4). Catalysed by thymidine phosphorylase: PAF18_16860.
Thymidine <=> dTMP. ATP + Thymidine <=> ADP + dTMP (R01567, EC 2.7.1.21). Catalysed by thymidine kinase: PAF18_10200.
dTTP <=> dTMP. dTTP + H2O <=> dTMP + Diphosphate (R11323, EC 3.6.1.9). Catalysed by nucleoside triphosphate diphosphatase: mazG.
Thymidine <=> dTMP. dTMP + H2O <=> Thymidine + Orthophosphate (R01569, EC 3.1.3.5). Catalysed by 5'/3'-nucleotidase: surE.
3-Oxopimeloyl-CoA <=> Glutaryl-CoA. 3-Oxopimeloyl-CoA + CoA <=> Glutaryl-CoA + Acetyl-CoA (R05586, EC 2.3.1.16). Catalysed by acetyl-CoA acyltransferase: PAF18_11795.
(S)-Ureidoglycine <=> (S)-Ureidoglycolate. (S)-Ureidoglycine + H2O <=> (S)-Ureidoglycolate + Ammonia (R05554, EC 3.5.3.26). Catalysed by (S)-ureidoglycine aminohydrolase: PAF18_06865.
(S)-Ureidoglycolate <=> Urea. (S)-Ureidoglycolate <=> Glyoxylate + Urea (R00776, EC 4.3.2.3). Catalysed by ureidoglycolate lyase: PAF18_14585.
HCO3- <=> CO2. HCO3- + H+ <=> CO2 + H2O (R10092, EC 4.2.1.1). Catalysed by carbonic anhydrase: PAF18_00220.
Maltose <=> D-Glucose. Maltose + H2O <=> 2 D-Glucose (R00028, EC 3.2.1.20). Catalysed by alpha-glucosidase: PAF18_01865, PAF18_04490.
Naringenin <=> Naringenin 7-O-beta-D-glucoside. Naringenin 7-O-beta-D-glucoside + H2O <=> Naringenin + beta-D-Glucose (R13081, EC 3.2.1.21). Catalysed by beta-glucosidase: PAF18_07700.
(S)-4-Hydroxymandelonitrile <=> Dhurrin. Dhurrin + H2O <=> (S)-4-Hydroxymandelonitrile + beta-D-Glucose (R10035, EC 3.2.1.21). Catalysed by beta-glucosidase: PAF18_07700.
2-Hydroxyhepta-2,4-dienedioate <=> 2,4-Dihydroxyhept-2-enedioate. 2-Hydroxyhepta-2,4-dienedioate + H2O <=> 2,4-Dihydroxyhept-2-enedioate (R06897, EC 4.2.1.-). Catalysed by 2-oxo-hept-3-ene-1,7-dioate hydratase: hpaH (PAF18_02645).
2-Oxohept-3-enedioate <=> 2,4-Dihydroxyhept-2-enedioate. 2-Oxohept-3-enedioate + H2O <=> 2,4-Dihydroxyhept-2-enedioate (R04132, EC 4.2.1.-). Catalysed by 2-oxo-hept-3-ene-1,7-dioate hydratase: hpaH.
S-Formylglutathione <=> Formate. S-Formylglutathione + H2O <=> Formate + Glutathione (R00527, EC 3.1.2.12). Catalysed by S-formylglutathione hydrolase: fghA (PAF18_03235).
Molybdoenzyme molybdenum cofactor <=> Guanylyl molybdenum cofactor. Molybdoenzyme molybdenum cofactor + GTP <=> Guanylyl molybdenum cofactor + Diphosphate (R11581, EC 2.7.7.77). Catalysed by molybdenum cofactor guanylyltransferase: mobA (PAF18_03420).
Molybdoenzyme molybdenum cofactor <=> Cytidylyl molybdenum cofactor. Molybdoenzyme molybdenum cofactor + CTP <=> Cytidylyl molybdenum cofactor + Diphosphate (R11582, EC 2.7.7.76). Catalysed by molybdenum cofactor cytidylyltransferase: PAF18_02665.
Propanoate <=> Propanoyl-CoA. ATP + Propanoate + CoA <=> AMP + Diphosphate + Propanoyl-CoA (R00925, EC 6.2.1.1). Catalysed by acetyl-CoA synthetase: acs.
D-Tagatose 6-phosphate <=> D-Tagatose 1,6-bisphosphate. D-Tagatose 6-phosphate + ATP <=> D-Tagatose 1,6-bisphosphate + ADP (R03236, EC 2.7.1.11). Catalysed by 6-phosphofructokinase 2: PAF18_10165.
D-Tagatose 6-phosphate <=> D-Tagatose 1,6-bisphosphate. CTP + D-Tagatose 6-phosphate <=> CDP + D-Tagatose 1,6-bisphosphate (R03237, EC 2.7.1.11). Catalysed by 6-phosphofructokinase 2: PAF18_10165.
D-Tagatose 6-phosphate <=> D-Tagatose 1,6-bisphosphate. UTP + D-Tagatose 6-phosphate <=> UDP + D-Tagatose 1,6-bisphosphate (R03238, EC 2.7.1.11). Catalysed by 6-phosphofructokinase 2: PAF18_10165.
D-Tagatose 6-phosphate <=> D-Tagatose 1,6-bisphosphate. ITP + D-Tagatose 6-phosphate <=> IDP + D-Tagatose 1,6-bisphosphate (R03239, EC 2.7.1.11). Catalysed by 6-phosphofructokinase 2: PAF18_10165.
4-Aminobutyraldehyde <=> 4-Aminobutanoate. 4-Aminobutyraldehyde + NADP+ + H2O <=> 4-Aminobutanoate + NADPH + H+ (R01986, EC 1.2.1.3). Catalysed by aldehyde dehydrogenase (NAD+): PAF18_11075.
4-Aminobutyraldehyde <=> 4-Aminobutanoate. 4-Aminobutyraldehyde + NAD+ + H2O <=> 4-Aminobutanoate + NADH + H+ (R02549, EC 1.2.1.3). Catalysed by aldehyde dehydrogenase (NAD+): PAF18_11075.
Carboxyspermidine <=> Spermidine. Carboxyspermidine <=> Spermidine + CO2 (R09081, EC 4.1.1.96). Catalysed by carboxynorspermidine decarboxylase: nspC.
N-Methylhydantoin <=> N-Carbamoylsarcosine. ATP + N-Methylhydantoin + 2 H2O <=> ADP + Orthophosphate + N-Carbamoylsarcosine (R03187, EC 3.5.2.14). Catalysed by N-methylhydantoinase B: PAF18_02065.
L-Glutamate 5-semialdehyde <=> L-Glutamate. L-Glutamate 5-semialdehyde + NAD+ + H2O <=> L-Glutamate + NADH + H+ (R00245, EC 1.2.1.88). Catalysed by RHH-type transcriptional regulator, proline utilization regulon repressor / proline dehydrogenase / delta 1-pyrroline-5-carboxylate dehydrogenase: putA.
3'-Phosphoadenylyl sulfate <=> Adenylyl sulfate. 3'-Phosphoadenylyl sulfate + H2O <=> Adenylyl sulfate + Orthophosphate (R00508, EC 3.1.3.7). Catalysed by 3'(2'), 5'-bisphosphate nucleotidase: cysQ (PAF18_14915).
UDP-L-arabinose <=> UDP-L-arabinofuranose (R09009, EC 5.4.99.9). Catalysed by UDP-galactopyranose mutase: glf.
sn-Glycerol 3-phosphate <=> Glycerol. ATP + Glycerol <=> ADP + sn-Glycerol 3-phosphate (R00847, EC 2.7.1.30). Catalysed by glycerol kinase: glpK (PAF18_03825).
sn-Glycerol 3-phosphate <=> Glycerone phosphate. sn-Glycerol 3-phosphate + FAD <=> Glycerone phosphate + FADH2 (R00848, EC 1.1.5.3). Catalysed by glycerol-3-phosphate dehydrogenase: glpD (PAF18_03290).
sn-Glycerol 3-phosphate <=> 1-Acyl-sn-glycerol 3-phosphate. Acyl phosphate + sn-Glycerol 3-phosphate <=> 1-Acyl-sn-glycerol 3-phosphate + Orthophosphate (R12241, EC 2.3.1.275). Catalysed by acyl phosphate:glycerol-3-phosphate acyltransferase: plsY (PAF18_10800).
N-Acetyl-D-glucosamine 6-phosphate <=> D-Glucosamine 6-phosphate. N-Acetyl-D-glucosamine 6-phosphate + H2O <=> D-Glucosamine 6-phosphate + Acetate (R02059, EC 3.5.1.25). Catalysed by N-acetylglucosamine-6-phosphate deacetylase: nagA (PAF18_14355).
5-Dehydro-4-deoxy-D-glucuronate <=> (4S)-4,6-Dihydroxy-2,5-dioxohexanoate (R04383, EC 5.3.1.17). Catalysed by 4-deoxy-L-threo-5-hexosulose-uronate ketol-isomerase: kduI (PAF18_11825).
4-Deoxy-L-threo-hex-4-enopyranuronate <=> 5-Dehydro-4-deoxy-D-glucuronate (R13196, EC 4.2.99.25). Catalysed by unsaturated pyranuronate lyase: PAF18_11830.
CDP-diacylglycerol <=> Phosphatidylglycerophosphate. CDP-diacylglycerol + sn-Glycerol 3-phosphate <=> CMP + Phosphatidylglycerophosphate (R01801, EC 2.7.8.5). Catalysed by CDP-diacylglycerol---glycerol-3-phosphate 3-phosphatidyltransferase: pgsA (PAF18_10850).
D-Glucose 6-phosphate <=> D-Glucose. ATP + D-Glucose <=> ADP + D-Glucose 6-phosphate (R00299, EC 2.7.1.2). Catalysed by glucokinase: PAF18_12795.
D-Glucose 6-phosphate <=> D-Fructose 6-phosphate (R00771, EC 5.3.1.9). Catalysed by glucose-6-phosphate isomerase: pgi.
Cys-Gly <=> Glycine + L-Cysteine. Cys-Gly + H2O <=> L-Cysteine + Glycine (R00899, EC 3.4.11.2). Catalysed by aminopeptidase N: pepN (PAF18_05165).
R-S-Cysteinylglycine <=> S-Substituted L-cysteine. R-S-Cysteinylglycine + H2O <=> S-Substituted L-cysteine + Glycine (R04951, EC 3.4.11.2). Catalysed by aminopeptidase N: pepN.
Glutathione disulfide <=> Glutathione. 2 Glutathione + NADP+ <=> Glutathione disulfide + NADPH + H+ (R00115, EC 1.8.1.7). Catalysed by glutathione reductase (NADPH): gorA (PAF18_06940).
(R)-2,3-Dihydroxypropane-1-sulfonate <=> (2R)-3-Sulfolactate. (R)-2,3-Dihydroxypropane-1-sulfonate + 2 NAD+ + H2O <=> (2R)-3-Sulfolactate + 2 NADH + 2 H+ (R09545, EC 1.1.1.308). Catalysed by sulfopropanediol 3-dehydrogenase: hisD (PAF18_09285).
Peptide <=> L-Proline. Peptide + H2O <=> L-Proline + Peptide (R00135, EC 3.4.11.5). Catalysed by proline iminopeptidase: pip (PAF18_13135).
4-Hydroxy-2-oxoglutarate <=> Glyoxylate. 4-Hydroxy-2-oxoglutarate <=> Pyruvate + Glyoxylate (R00470, EC 4.1.3.42). Catalysed by 2-dehydro-3-deoxyphosphogluconate aldolase / (4S)-4-hydroxy-2-oxoglutarate aldolase: eda.
ITP <=> IMP. ITP + H2O <=> IMP + Diphosphate (R00720, EC 3.6.1.66). Catalysed by XTP/dITP diphosphohydrolase: rdgB; nucleoside triphosphate diphosphatase: mazG.
ITP <=> IDP. ATP + IDP <=> ADP + ITP (R00722, EC 2.7.4.6). Catalysed by nucleoside-diphosphate kinase: ndk.
Sucrose 6'-phosphate <=> UDP-glucose. UDP-glucose + D-Fructose 6-phosphate <=> UDP + Sucrose 6'-phosphate (R00766, EC 2.4.1.14). Catalysed by sucrose-phosphate synthase: PAF18_16340.
Acyl-[acyl-carrier protein] <=> trans-2,3-Dehydroacyl-[acyl-carrier protein]. Acyl-[acyl-carrier protein] + NADP+ <=> trans-2,3-Dehydroacyl-[acyl-carrier protein] + NADPH + H+ (R01404, EC 1.3.1.10). Catalysed by enoyl-[acyl-carrier protein] reductase I: fabI.
Deoxycytidine <=> dCMP. dCMP + H2O <=> Deoxycytidine + Orthophosphate (R01664, EC 3.1.3.5). Catalysed by 5'/3'-nucleotidase: surE.
Pyridoxal <=> Pyridoxamine. Pyridoxamine + H2O + Oxygen <=> Pyridoxal + Ammonia + Hydrogen peroxide (R01710, EC 1.4.3.5). Catalysed by pyridoxamine 5'-phosphate oxidase: pdxH.
Pyridoxal <=> Pyridoxine. Pyridoxine + Oxygen <=> Pyridoxal + Hydrogen peroxide (R01711, EC 1.4.3.5). Catalysed by pyridoxamine 5'-phosphate oxidase: pdxH.
(R)-S-Lactoylglutathione <=> (R)-Lactate. (R)-S-Lactoylglutathione + H2O <=> Glutathione + (R)-Lactate (R01736, EC 3.1.2.6). Catalysed by hydroxyacylglutathione hydrolase: gloB (PAF18_04530).
O-Acetyl-L-homoserine <=> L-Homoserine. Acetyl-CoA + L-Homoserine <=> CoA + O-Acetyl-L-homoserine (R01776, EC 2.3.1.31). Catalysed by homoserine O-succinyltransferase/O-acetyltransferase: metA.
D-Glucosamine <=> D-Glucosamine 6-phosphate. ATP + D-Glucosamine <=> ADP + D-Glucosamine 6-phosphate (R01961, EC 2.7.1.8). Catalysed by glucosamine kinase: PAF18_14370.
Imidazole-4-acetaldehyde <=> Imidazole-4-acetate. Imidazole-4-acetaldehyde + NAD+ + H2O <=> Imidazole-4-acetate + NADH + H+ (R04065, EC 1.2.1.3). Catalysed by aldehyde dehydrogenase (NAD+): PAF18_11075.
Nicotinamide-beta-riboside <=> Nicotinamide. Nicotinamide-beta-riboside + Orthophosphate <=> Nicotinamide + alpha-D-Ribose 1-phosphate (R02294, EC 2.4.2.1). Catalysed by purine-nucleoside phosphorylase: PAF18_01930.
Nicotinamide-beta-riboside <=> Nicotinamide D-ribonucleotide. Nicotinamide D-ribonucleotide + H2O <=> Nicotinamide-beta-riboside + Orthophosphate (R02323, EC 3.1.3.5). Catalysed by 5'/3'-nucleotidase: surE.
Nicotinamide D-ribonucleotide <=> NAD+. NAD+ + H2O <=> AMP + Nicotinamide D-ribonucleotide (R00103, EC 3.6.1.9). Catalysed by nucleoside triphosphate diphosphatase: mazG.
Nicotinamide D-ribonucleotide <=> NAD+. ATP + Nicotinamide D-ribonucleotide <=> Diphosphate + NAD+ (R00137, EC 2.7.7.18). Catalysed by nicotinate-nucleotide adenylyltransferase: PAF18_03490.
Deoxyuridine <=> dUMP. ATP + Deoxyuridine <=> ADP + dUMP (R02099, EC 2.7.1.21). Catalysed by thymidine kinase: PAF18_10200.
Deoxyuridine <=> dUMP. dUMP + H2O <=> Deoxyuridine + Orthophosphate (R02102, EC 3.1.3.5). Catalysed by 5'/3'-nucleotidase: surE.
Deoxyuridine <=> Uracil. Deoxyuridine + Orthophosphate <=> Uracil + 2-Deoxy-D-ribose 1-phosphate (R02484, EC 2.4.2.4, 2.4.2.1). Catalysed by thymidine phosphorylase: PAF18_16860; purine-nucleoside phosphorylase: PAF18_01930.
beta-D-Fructose 6-phosphate <=> alpha-D-Glucose 6-phosphate. alpha-D-Glucose 6-phosphate <=> beta-D-Fructose 6-phosphate (R02740, EC 5.3.1.9). Catalysed by glucose-6-phosphate isomerase: pgi.
2-Deoxy-D-ribose 5-phosphate <=> D-Glyceraldehyde 3-phosphate. 2-Deoxy-D-ribose 5-phosphate <=> D-Glyceraldehyde 3-phosphate + Acetaldehyde (R01066, EC 4.1.2.4). Catalysed by deoxyribose-phosphate aldolase: deoC (PAF18_03160).
2-Deoxy-D-ribose 5-phosphate <=> Deoxyribose. 2-Deoxy-D-ribose 5-phosphate + ADP <=> Deoxyribose + ATP (R02750, EC 2.7.1.229). Catalysed by deoxyribokinase: rbsK (PAF18_12665).
(3R)-3-Hydroxyacyl-[acyl-carrier protein] <=> trans-2,3-Dehydroacyl-[acyl-carrier protein]. (3R)-3-Hydroxyacyl-[acyl-carrier protein] <=> trans-2,3-Dehydroacyl-[acyl-carrier protein] + H2O (R10208, EC 4.2.1.59). Catalysed by 3-hydroxyacyl-[acyl-carrier protein] dehydratase / trans-2-decenoyl-[acyl-carrier protein] isomerase: fabA; 3-hydroxyacyl-[acyl-carrier-protein] dehydratase: fabZ.
UDP-N-acetylmuramoyl-L-alanine <=> UDP-N-acetylmuramoyl-L-alanyl-D-glutamate. ATP + UDP-N-acetylmuramoyl-L-alanine + D-Glutamate <=> ADP + Orthophosphate + UDP-N-acetylmuramoyl-L-alanyl-D-glutamate (R02783, EC 6.3.2.9). Catalysed by UDP-N-acetylmuramoylalanine--D-glutamate ligase: murD (PAF18_01115).
UDP-N-acetylmuramoyl-L-alanyl-gamma-D-glutamyl-L-lysine <=> UDPMurNAc(oyl-L-Ala-D-gamma-Glu-L-Lys-D-Ala-D-Ala). ATP + UDP-N-acetylmuramoyl-L-alanyl-gamma-D-glutamyl-L-lysine + D-Alanyl-D-alanine <=> ADP + Orthophosphate + UDPMurNAc(oyl-L-Ala-D-gamma-Glu-L-Lys-D-Ala-D-Ala) (R04573, EC 6.3.2.10). Catalysed by UDP-N-acetylmuramoyl-tripeptide--D-alanyl-D-alanine ligase: murF.
UDPMurNAc(oyl-L-Ala-D-gamma-Glu-L-Lys-D-Ala-D-Ala) <=> MurAc(oyl-L-Ala-D-gamma-Glu-L-Lys-D-Ala-D-Ala)-diphospho-undecaprenol. UDPMurNAc(oyl-L-Ala-D-gamma-Glu-L-Lys-D-Ala-D-Ala) + di-trans,poly-cis-Undecaprenyl phosphate <=> UMP + MurAc(oyl-L-Ala-D-gamma-Glu-L-Lys-D-Ala-D-Ala)-diphospho-undecaprenol (R05629, EC 2.7.8.13). Catalysed by phospho-N-acetylmuramoyl-pentapeptide-transferase: mraY.
MurAc(oyl-L-Ala-D-gamma-Glu-L-Lys-D-Ala-D-Ala)-diphospho-undecaprenol <=> Undecaprenyl-diphospho-N-acetylmuramoyl-(N-acetylglucosamine)-L-alanyl-gamma-D-glutamyl-L-lysyl-D-alanyl-D-alanine. MurAc(oyl-L-Ala-D-gamma-Glu-L-Lys-D-Ala-D-Ala)-diphospho-undecaprenol + UDP-N-acetyl-alpha-D-glucosamine <=> Undecaprenyl-diphospho-N-acetylmuramoyl-(N-acetylglucosamine)-L-alanyl-gamma-D-glutamyl-L-lysyl-D-alanyl-D-alanine + UDP (R05662, EC 2.4.1.227). Catalysed by UDP-N-acetylglucosamine--N-acetylmuramyl-(pentapeptide) pyrophosphoryl-undecaprenol N-acetylglucosamine transferase: murG.
XTP <=> Xanthosine 5'-phosphate. XTP + H2O <=> Xanthosine 5'-phosphate + Diphosphate (R02720, EC 3.6.1.66). Catalysed by XTP/dITP diphosphohydrolase: rdgB.
UDP-N-acetylmuramoyl-L-alanine <=> UDP-N-acetylmuramate. ATP + UDP-N-acetylmuramate + L-Alanine <=> ADP + Orthophosphate + UDP-N-acetylmuramoyl-L-alanine (R03193, EC 6.3.2.8). Catalysed by UDP-N-acetylmuramate--alanine ligase: murC (PAF18_08920).
4-Trimethylammoniobutanal <=> 4-Trimethylammoniobutanoate. 4-Trimethylammoniobutanal + NAD+ + H2O <=> 4-Trimethylammoniobutanoate + NADH + H+ (R03283, EC 1.2.1.3). Catalysed by aldehyde dehydrogenase (NAD+): PAF18_11075.
2-Carboxy-2,5-dihydro-5-oxofuran-2-acetate <=> 3-Carboxy-cis,cis-muconate (R03307, EC 5.5.1.2). Catalysed by 3-carboxy-cis,cis-muconate cycloisomerase: PAF18_14505.
3-Carboxy-cis,cis-muconate <=> 3,4-Dihydroxybenzoate. 3,4-Dihydroxybenzoate + Oxygen <=> 3-Carboxy-cis,cis-muconate (R01631, EC 1.13.11.3). Catalysed by protocatechuate 3,4-dioxygenase, beta subunit: pcaH (PAF18_14490).
2-Carboxy-2,5-dihydro-5-oxofuran-2-acetate <=> 2-Oxo-2,3-dihydrofuran-5-acetate. 2-Carboxy-2,5-dihydro-5-oxofuran-2-acetate <=> 2-Oxo-2,3-dihydrofuran-5-acetate + CO2 (R03470, EC 4.1.1.44). Catalysed by 4-carboxymuconolactone decarboxylase: PAF18_00900, PAF18_05195, pcaC (PAF18_14485).
2',3'-Cyclic AMP <=> 3'-AMP. 2',3'-Cyclic AMP + H2O <=> 3'-AMP (R03537, EC 3.1.4.16). Catalysed by 2',3'-cyclic-nucleotide 2'-phosphodiesterase / 3'-nucleotidase: PAF18_11420.
3'-AMP <=> Adenosine. 3'-AMP + H2O <=> Adenosine + Orthophosphate (R01562, EC 3.1.3.6). Catalysed by 2',3'-cyclic-nucleotide 2'-phosphodiesterase / 3'-nucleotidase: PAF18_11420; 5'/3'-nucleotidase: surE.
2',3'-Cyclic UMP <=> 3'-UMP. 2',3'-Cyclic UMP + H2O <=> 3'-UMP (R03538, EC 3.1.4.16). Catalysed by 2',3'-cyclic-nucleotide 2'-phosphodiesterase / 3'-nucleotidase: PAF18_11420.
3'-UMP <=> Uridine. 3'-UMP + H2O <=> Uridine + Orthophosphate (R01877, EC 3.1.3.6). Catalysed by 2',3'-cyclic-nucleotide 2'-phosphodiesterase / 3'-nucleotidase: PAF18_11420; 5'/3'-nucleotidase: surE.
Carbamate <=> Carbamoyl phosphate. ATP + Carbamate <=> ADP + Carbamoyl phosphate (R01395, EC 6.3.5.5). Catalysed by carbamoyl-phosphate synthase small subunit: carA.
L-Selenocysteine <=> L-Alanine + Hydrogen selenide. L-Selenocysteine + Reduced acceptor <=> Hydrogen selenide + L-Alanine + Acceptor (R03599, EC 4.4.1.16). Catalysed by cysteine desulfurase / selenocysteine lyase: PAF18_09925.
Hydrogen selenide <=> Selenophosphoric acid. ATP + Hydrogen selenide + H2O <=> AMP + Selenophosphoric acid + Orthophosphate (R03595, EC 2.7.9.3). Catalysed by selenide, water dikinase: selD (PAF18_07995).
Selenophosphoric acid <=> L-Selenocysteinyl-tRNA(Sec). L-Seryl-tRNA(Sec) + Selenophosphoric acid <=> L-Selenocysteinyl-tRNA(Sec) + Orthophosphate (R08219, EC 2.9.1.1). Catalysed by L-seryl-tRNA(Ser) seleniumtransferase: selA (PAF18_05595).
2-Dehydro-3-deoxy-L-fuconate <=> L-Fuconate. L-Fuconate <=> 2-Dehydro-3-deoxy-L-fuconate + H2O (R03688, EC 4.2.1.68). Catalysed by L-fuconate dehydratase: PAF18_11675.
Glutaminyl-tRNA <=> L-Glutamyl-tRNA(Gln). Glutaminyl-tRNA + L-Glutamate + Orthophosphate + ADP <=> L-Glutamyl-tRNA(Gln) + L-Glutamine + ATP + H2O (R03905, EC 6.3.5.7). Catalysed by aspartyl-tRNA(Asn)/glutamyl-tRNA(Gln) amidotransferase subunit A: PAF18_15250; aspartyl-tRNA(Asn)/glutamyl-tRNA(Gln) amidotransferase subunit B: gatB (PAF18_03700); aspartyl-tRNA(Asn)/glutamyl-tRNA(Gln) amidotransferase subunit C: gatC (PAF18_06060).
2',3'-Cyclic CMP <=> 3'-CMP. 2',3'-Cyclic CMP + H2O <=> 3'-CMP (R03929, EC 3.1.4.16). Catalysed by 2',3'-cyclic-nucleotide 2'-phosphodiesterase / 3'-nucleotidase: PAF18_11420.
3'-CMP <=> Cytidine. 3'-CMP + H2O <=> Cytidine + Orthophosphate (R02370, EC 3.1.3.6). Catalysed by 2',3'-cyclic-nucleotide 2'-phosphodiesterase / 3'-nucleotidase: PAF18_11420; 5'/3'-nucleotidase: surE.
Phenylpropanoate <=> cis-3-(Carboxy-ethyl)-3,5-cyclo-hexadiene-1,2-diol. Phenylpropanoate + Oxygen + NADH + H+ <=> cis-3-(Carboxy-ethyl)-3,5-cyclo-hexadiene-1,2-diol + NAD+ (R06782, EC 1.14.12.19). Catalysed by 3-phenylpropionate/trans-cinnamate dioxygenase ferredoxin reductase component: PAF18_02045.
5-Hydroxyindoleacetaldehyde <=> 5-Hydroxyindoleacetate. 5-Hydroxyindoleacetaldehyde + NAD+ + H2O <=> 5-Hydroxyindoleacetate + H+ + NADH (R04903, EC 1.2.1.3). Catalysed by aldehyde dehydrogenase (NAD+): PAF18_11075.
5-Hydroxykynurenamine <=> 5-Hydroxykynurenine. 5-Hydroxykynurenamine + CO2 <=> 5-Hydroxykynurenine (R04909, EC 4.1.1.28). Catalysed by aromatic-L-amino-acid/L-tryptophan decarboxylase: PAF18_02635.
L-Selenocystathionine <=> Selenohomocysteine. L-Selenocystathionine + H2O <=> Selenohomocysteine + Ammonia + Pyruvate (R04941, EC 4.4.1.13). Catalysed by cysteine-S-conjugate beta-lyase: PAF18_10865.
Selenohomocysteine <=> L-Selenomethionine. Selenohomocysteine + 5-Methyltetrahydropteroyltri-L-glutamate <=> L-Selenomethionine + Tetrahydropteroyltri-L-glutamate (R09365, EC 2.1.1.13, 2.1.1.14). Catalysed by 5-methyltetrahydrofolate--homocysteine methyltransferase: metH; 5-methyltetrahydropteroyltriglutamate--homocysteine methyltransferase: PAF18_09260, PAF18_15710.
L-Selenomethionine <=> Selenomethionyl-tRNA(Met). ATP + L-Selenomethionine + tRNA(Met) <=> AMP + Diphosphate + Selenomethionyl-tRNA(Met) (R04773, EC 6.1.1.10). Catalysed by methionyl-tRNA synthetase: metG (PAF18_00130).
2',3'-Cyclic GMP <=> Guanosine 3'-phosphate. 2',3'-Cyclic GMP + H2O <=> Guanosine 3'-phosphate (R05135, EC 3.1.4.16). Catalysed by 2',3'-cyclic-nucleotide 2'-phosphodiesterase / 3'-nucleotidase: PAF18_11420.
Guanosine 3'-phosphate <=> Guanosine. Guanosine 3'-phosphate + H2O <=> Guanosine + Orthophosphate (R02148, EC 3.1.3.6). Catalysed by 2',3'-cyclic-nucleotide 2'-phosphodiesterase / 3'-nucleotidase: PAF18_11420; 5'/3'-nucleotidase: surE.
trans-3-Chloroacrylic acid <=> trans-3-Chloroallyl aldehyde. trans-3-Chloroallyl aldehyde + H2O <=> trans-3-Chloroacrylic acid + 2 H+ (R05237, EC 1.2.1.3). Catalysed by aldehyde dehydrogenase (NAD+): PAF18_11075.
cis-3-Chloroacrylic acid <=> cis-3-Chloroallyl aldehyde. cis-3-Chloroallyl aldehyde + H2O <=> cis-3-Chloroacrylic acid + 2 H+ (R05238, EC 1.2.1.3). Catalysed by aldehyde dehydrogenase (NAD+): PAF18_11075.
Chloroacetic acid <=> Chloroacetaldehyde. Chloroacetaldehyde + NAD+ + H2O <=> Chloroacetic acid + NADH + H+ (R05286, EC 1.2.1.3). Catalysed by aldehyde dehydrogenase (NAD+): PAF18_11075.
Chloroacetic acid <=> Glycolate. Chloroacetic acid + H2O <=> Glycolate + Hydrochloric acid (R05287, EC 3.8.1.2). Catalysed by 2-haloacid dehalogenase: PAF18_08055.
L-Allothreonine <=> Glycine. L-Allothreonine <=> Glycine + Acetaldehyde (R06171, EC 4.1.2.48). Catalysed by threonine aldolase: PAF18_09520.
1D-chiro-Inositol <=> 1-Keto-D-chiro-inositol. 1D-chiro-Inositol + NAD+ <=> 1-Keto-D-chiro-inositol + NADH + H+ (R09951, EC 1.1.1.369). Catalysed by myo-inositol 2-dehydrogenase / D-chiro-inositol 1-dehydrogenase: iolG.
Linamarin <=> Acetone cyanohydrin. Linamarin + H2O <=> Acetone cyanohydrin + beta-D-Glucose (R10040, EC 3.2.1.21). Catalysed by beta-glucosidase: PAF18_07700.
(S)-2-Aminobutanoate <=> 2-Oxobutanoate. (S)-2-Aminobutanoate + 2-Oxoglutarate <=> 2-Oxobutanoate + L-Glutamate (R10991, EC 2.6.1.42). Catalysed by branched-chain amino acid aminotransferase: PAF18_00295, PAF18_06955.
gamma-L-Glutamyl-L-2-aminobutyrate <=> Ophthalmate. ATP + gamma-L-Glutamyl-L-2-aminobutyrate + Glycine <=> ADP + Orthophosphate + Ophthalmate (R10994, EC 6.3.2.3). Catalysed by glutathione synthase: gshB.
Acyl-[acyl-carrier protein] <=> Acyl phosphate. Acyl-[acyl-carrier protein] + Orthophosphate <=> Acyl phosphate + Acyl-carrier protein (R12240, EC 2.3.1.274). Catalysed by phosphate acyltransferase: plsX (PAF18_03410).
Daidzin <=> Daidzein. Daidzin + H2O <=> Daidzein + beta-D-Glucose (R13051, EC 3.2.1.21). Catalysed by beta-glucosidase: PAF18_07700.
Acyl-[acyl-carrier protein] + Malonyl-[acyl-carrier protein] <=> 3-Oxoacyl-[acyl-carrier protein] + CO2 + Acyl-carrier protein (R02768, EC 2.3.1.179, 2.3.1.41). Catalysed by 3-oxoacyl-[acyl-carrier-protein] synthase I: fabB; 3-oxoacyl-[acyl-carrier-protein] synthase II: fabF.

## Other genes on the map
ccoN (PAF18_17080): cytochrome c oxidase cbb3-type subunit I [K00404; EC 7.1.1.9]
ccoO (PAF18_17085): cytochrome c oxidase cbb3-type subunit II [K00405]
ccoP (PAF18_17095): cytochrome c oxidase cbb3-type subunit III [K00406]
petA (PAF18_01935): ubiquinol-cytochrome c reductase iron-sulfur subunit [K00411; EC 7.1.1.8]
petB (PAF18_01940): ubiquinol-cytochrome c reductase cytochrome b subunit [K00412]
PAF18_07500: F0F1 ATP synthase subunit C [K02110]
atpA (PAF18_04545): F-type H+/Na+-transporting ATPase subunit alpha [K02111; EC 7.1.2.2, 7.2.2.1]
atpD (PAF18_04555): F-type H+/Na+-transporting ATPase subunit beta [K02112; EC 7.1.2.2, 7.2.2.1]
PAF18_04540: F0F1 ATP synthase subunit delta [K02113]
atpC (PAF18_04560): F-type H+-transporting ATPase subunit epsilon [K02114]
PAF18_00730: cytochrome c oxidase assembly protein [K02258]
ctaD (PAF18_10280): cytochrome c oxidase subunit I [K02274; EC 7.1.1.9]
coxB (PAF18_00715): cytochrome c oxidase subunit II [K02275; EC 7.1.1.9]
cyoC (PAF18_02260): cytochrome o ubiquinol oxidase subunit III [K02299]
cyoD (PAF18_02255): cytochrome o ubiquinol oxidase subunit IV [K02300]
PAF18_01095: penicillin-binding protein 2 [K03587; EC 3.4.16.4]
mtgA (PAF18_12695): peptidoglycan glycosyltransferase [K03814; EC 2.4.99.28]
mrdA (PAF18_08325): penicillin-binding protein 2 [K05515; EC 3.4.16.4]
PAF18_04730: c-type cytochrome [K08738]

## Modules complete in this genome
Valine/isoleucine biosynthesis, pyruvate => valine / 2-oxobutanoate => isoleucine (M00019)
Cysteine biosynthesis, serine => cysteine (M00021)
Shikimate pathway, phosphoenolpyruvate + erythrose-4P => chorismate (M00022)
Tryptophan biosynthesis, chorismate => tryptophan (M00023)
Ornithine biosynthesis, glutamate => ornithine (M00028)
De novo purine biosynthesis, PRPP + glutamine => IMP (M00048)
Adenine ribonucleotide biosynthesis, IMP => ADP,ATP (M00049)
Guanine ribonucleotide biosynthesis, IMP => GDP,GTP (M00050)
Cytochrome c oxidase, cbb3-type (M00156)
Polyamine biosynthesis, arginine => ornithine => putrescine (M00134)
Ectoine biosynthesis, aspartate => ectoine (M00033)
NADH:quinone oxidoreductase, prokaryotes (M00144)
Succinate dehydrogenase, prokaryotes (M00149)
Citrate cycle, first carbon oxidation, oxaloacetate => 2-oxoglutarate (M00010)
Citrate cycle, second carbon oxidation, 2-oxoglutarate => oxaloacetate (M00011)
Glyoxylate cycle (M00012)
Glycolysis, core module involving three-carbon compounds (M00002)
Gluconeogenesis, oxaloacetate => fructose-6P (M00003)
Pentose phosphate pathway (Pentose phosphate cycle) (M00004)
Pentose phosphate pathway, oxidative phase, glucose-6P => ribulose-5P (M00006)
Glycolysis (Embden-Meyerhof pathway), glucose => pyruvate (M00001)
Pentose phosphate pathway, non-oxidative phase, fructose-6P => ribose-5P (M00007)
Entner-Doudoroff pathway, glucose-6P => glyceraldehyde-3P + pyruvate (M00008)
Proline biosynthesis, glutamate => proline (M00015)
Lysine biosynthesis, succinyl-DAP pathway, aspartate => lysine (M00016)
Coenzyme A biosynthesis, pantothenate => CoA (M00120)
Cytochrome c oxidase, prokaryotes (M00155)
UDP-Glc biosynthesis, Glc => UDP-Glc (M00549)
Glycine cleavage system (M00621)
Cytochrome o ubiquinol oxidase (M00417)
Isoleucine biosynthesis, threonine => 2-oxobutanoate => isoleucine (M00570)
F-type ATPase, prokaryotes and chloroplasts (M00157)
Leucine biosynthesis, 2-oxoisovalerate => 2-oxoisocaproate (M00432)
Fatty acid biosynthesis, initiation (M00082)
Fatty acid biosynthesis, elongation (M00083)
beta-Oxidation (M00087)
dTDP-L-Rha biosynthesis, Glc-1P => dTDP-L-Rha (M00793)
Lipoic acid biosynthesis, plants and bacteria, octanoyl-ACP => dihydrolipoyl-E2/H (M00881)
Pyrimidine deoxyribonucleotide biosynthesis, UDP => dTTP (M00938)
Proline degradation, proline => glutamate (M00970)
Guanine ribonucleotide degradation, GMP => Urate (M00959)
UDP-GlcNAc biosynthesis, prokaryotes, Fru-6P => UDP-GlcNAc (M00909)
Adenine ribonucleotide degradation, AMP => Urate (M00958)
Ectoine degradation, ectoine => aspartate (M00919)
UDP-MurNAc biosynthesis, Fru-6P => UDP-MurNAc (M00995)
UDP-Galf biosynthesis, UDP-Glc => UDP-Galf (M01004)
Methylcitrate cycle (M00982)

## Related pathways
Glycolysis / Gluconeogenesis; Citrate cycle (TCA cycle); Pentose phosphate pathway; Pentose and glucuronate interconversions; Fructose and mannose metabolism; Galactose metabolism; Ascorbate and aldarate metabolism; Fatty acid biosynthesis; Fatty acid degradation; Secondary bile acid biosynthesis; Ubiquinone and other terpenoid-quinone biosynthesis; Oxidative phosphorylation; Arginine biosynthesis; Purine metabolism; Pyrimidine metabolism; Alanine, aspartate and glutamate metabolism; Glycine, serine and threonine metabolism; Monobactam biosynthesis; Cysteine and methionine metabolism; Valine, leucine and isoleucine degradation; Valine, leucine and isoleucine biosynthesis; Lysine biosynthesis; Lysine degradation; Arginine and proline metabolism; Carbapenem biosynthesis; Histidine metabolism; Tyrosine metabolism; Phenylalanine metabolism; Benzoate degradation; Tryptophan metabolism; Phenylalanine, tyrosine and tryptophan biosynthesis; Novobiocin biosynthesis; beta-Alanine metabolism; Taurine and hypotaurine metabolism; Phosphonate and phosphinate metabolism; Selenocompound metabolism; Cyanoamino acid metabolism; D-Amino acid metabolism; Glutathione metabolism; Starch and sucrose metabolism; Amino sugar and nucleotide sugar metabolism; Streptomycin biosynthesis; Polyketide sugar unit biosynthesis; Acarbose and validamycin biosynthesis; Lipopolysaccharide biosynthesis; O-Antigen nucleotide sugar biosynthesis; Exopolysaccharide biosynthesis; Peptidoglycan biosynthesis; Teichoic acid biosynthesis; Glycerolipid metabolism; Inositol phosphate metabolism; Glycerophospholipid metabolism; Sphingolipid metabolism; Pyruvate metabolism; Chloroalkane and chloroalkene degradation; Naphthalene degradation; Aminobenzoate degradation; Glyoxylate and dicarboxylate metabolism; Propanoate metabolism; Styrene degradation; Butanoate metabolism; C5-Branched dibasic acid metabolism; One carbon pool by folate; Methane metabolism; Carbon fixation by Calvin cycle; Other carbon fixation pathways; Thiamine metabolism; Riboflavin metabolism; Vitamin B6 metabolism; Nicotinate and nicotinamide metabolism; Pantothenate and CoA biosynthesis; Biotin metabolism; Lipoic acid metabolism; Folate biosynthesis; Porphyrin metabolism; Terpenoid backbone biosynthesis; Pinene, camphor and geraniol degradation; Nitrogen metabolism; Sulfur metabolism; Caprolactam degradation; Degradation of flavonoids; Biosynthesis of various plant secondary metabolites
